One subsystem of 1121115.15 (emmamglass/ProbioticsAndWomensHealth), a genome-scale metabolic model of Blautia wexlerae DSM 19850: 8 reactions and 12 genes.
The model file names no subsystems; reactions are grouped by the subsystem or pathway that their identifiers have in BiGG, VMH, KEGG or MetaCyc, so a group may be only a fragment of its pathway.
Identifiers like slac:SKTS_14590 are KEGG genes, often of other species, which seem to stand in for this genome's matching genes.

- UDP-N-acetylmuramoyl-L-alanyl-D-glutamyl-L-lysine + ATP + Ala-Ala <-> UDP-N-acetylmuramoyl-L-alanyl-D-glutamyl-L-lysyl-D-alanyl-D-alanine + ADP + Phosphate + H+ in the cytosol. Udp-N-Acetylmuramoyl-L-Alanyl-D-Glutamyl-L-Lysine:Alanyl-D-Alanine Ligase (Adp-Forming) (EC 6.3.2.10), encoded by slac:SKTS_14590 or hmo:HM1_1592 or halk:CUU95_12670 or rob:CK5_15220 or dsf:UWK_01734.
- Bactoprenyl diphosphate + H2O -> Phosphate + 2 H+ + Undecaprenylphosphate in the cytosol. Undecaprenyl-diphosphate phosphohydrolase (EC 3.6.1.27), encoded by cari:FNU76_10650 or blab:EYS05_02845 or rob:CK5_27890 or clt:CM240_0432.
- UDPMurAc(oyl-L-Ala-D-gamma-Glu-L-Lys-D-Ala-D-Ala) + Undecaprenylphosphate <-> MurAc(oyl-L-Ala-D-gamma-Glu-L-Lys-D-Ala-D-Ala)-diphospho- undecaprenol + UMP in the cytosol. Udpmurac(Oyl-L-Ala-D-Gamma-Glu-L-Lys-D-Ala-D-Ala):Undecaprenyl-Phosphate Phospho-N-Acetylmuramoyl-Pentapeptide-Transferase (EC 2.7.8.13), encoded by blab:EYS05_09425.
- Undecaprenylphosphate + UDP-N-acetylmuramoyl-L-alanyl-D-glutamyl-6-carboxy-L-lysyl-D-alanyl- D-alanine <-> Undecaprenyl-diphospho-N-acetylmuramoyl-L-alanyl-D-glutamyl-meso-2-6-diaminopimeloyl-D-alanyl-D-alanine + UMP in the cytosol. Udp-N-Acetylmuramoyl-L-Alanyl-Gamma-D-Glutamyl-Meso-2,6-Diaminopimeloyl-D-Alanyl-D-Alanine:Undecaprenyl-Phosphate Phospho-N-Acetylmuramoyl-Pentapeptide-Transferase (EC 2.7.8.13), encoded by blab:EYS05_09425.
- Undecaprenyl-diphospho-N-acetylmuramoyl-L-alanyl-D-glutamyl-meso-2-6-diaminopimeloyl-D-alanyl-D-alanine + UDP-N-acetylglucosamine <-> Undecaprenyl-diphospho-N-acetylmuramoyl--N-acetylglucosamine-L-ala-D-glu-meso-2-6-diaminopimeloyl-D-ala-D-ala + UDP in the cytosol. Udp-N-Acetyl-D-Glucosamine:Undecaprenyl-Diphospho-N-Acetylmuramoyl-L-Alanyl-Gamma-D-Glutamyl-Meso-2,6-Diaminopimeloyl-D-Alanyl-D-Alanine 4-Beta-N-Acetylglucosaminlytransferase (EC 2.4.1.227), encoded by lxy:O159_16300 or rob:CK5_02150.
- UDP-N-acetylglucosamine + MurAc(oyl-L-Ala-D-gamma-Glu-L-Lys-D-Ala-D-Ala)-diphospho- undecaprenol <-> Undecaprenyl-diphospho-N-acetylmuramoyl-(N-acetylglucosamine)-L-alanyl-gamma-D-glutamyl-L-lysyl-D-alanyl-D-alanine + UDP in the cytosol. Udp-N-Acetyl-D-Glucosamine:N-Acetyl-Alpha-D-Muramyl(Oyl-L-Ala-Gamma-D-Glu-L-Lys-D-Ala-D-Ala)-Diphosphoundecaprenol 4-Beta-N-Acetylglucosaminlytransferase (EC 2.4.1.227), encoded by lxy:O159_16300 or rob:CK5_02150.
- ATP + L-Lysine + UDP-N-acetylmuramoyl-L-alanyl-D-glutamate -> UDP-N-acetylmuramoyl-L-alanyl-gamma-D-glutamyl-L-lysine + ADP + Phosphate + H+ in the cytosol. UDP-N-acetylmuramoyl-L-alanyl-D-glutamate:L-lysine ligase (EC 6.3.2.7), no gene assigned.
- ATP + Ala-Ala + UDP-N-acetylmuramoyl-L-alanyl-gamma-D-glutamyl-L-lysine -> UDPMurAc(oyl-L-Ala-D-gamma-Glu-L-Lys-D-Ala-D-Ala) + ADP + Phosphate + H+ in the cytosol. UDP-N-acetylmuramoyl-L-alanyl-D-glutamyl-L-lysine:alanyl-D-alanine (EC 6.3.2.10), no gene assigned.

Genes: slac:SKTS_14590, hmo:HM1_1592, halk:CUU95_12670, rob:CK5_15220, dsf:UWK_01734, blab:EYS05_09425, cari:FNU76_10650, blab:EYS05_02845, rob:CK5_27890, clt:CM240_0432, lxy:O159_16300, rob:CK5_02150

Subsystem: Peptidoglycan biosynthesis